De Novo Triacylglycerol Biosynthesis TG(18:1(9Z)/20:3(8Z,11Z,14Z)/20:4(5Z,8Z,11Z,14Z)) (SMP0033188, PW034090)

Organism: Homo sapiens
Category: Metabolic

Summary:
A triglyceride (TG, triacylglycerol, TAG, or triacylglyceride) is an ester derived from glycerol and three fatty acids. Triglycerides are the main constituents of body fat in humans and other animals, as well as vegetable fat. They are also present in the blood to enable the bidirectional transference of adipose fat and blood glucose from the liver, and are a major component of human skin oils. (Wikipedia) De novo biosynthesis of triglycerides is also known as the phosphatidic acid pathway, and it is mainly associated with the liver and adipose tissue. All membrane-localized enzymes are coloured dark green in the image. First, dihydroxyacetone phosphate (or glycerone phosphate) from glycolysis is used by the cytosolic enzyme glycerol-3-phosphate dehydrogenase [NAD(+)] to synthesize sn-glycerol 3-phosphate. Second, the mitochondrial outer membrane enzyme glycerol-3-phosphate acyltransferase esterifies an acyl-group to the sn-1 position of sn-glycerol 3-phosphate to form 1-acyl-sn-glycerol 3-phosphate (lysophosphatidic acid or LPA). The next three steps are localized to the endoplasmic reticulum membrane. The enzyme 1-acyl-sn-glycerol-3-phosphate acyltransferase converts LPA into phosphatidic acid (1,2-diacyl-sn-glycerol 3-phosphate) by esterifying an acyl-group to the sn-2 position of the glycerol backbone. Next, magnesium-dependent phosphatidate phosphatase catalyzes the conversion of phosphatidic acid into diacylglycerol. Last, the enzyme diacylglycerol O-acyltransferase synthesizes triacylglycerol from diacylglycerol and a fatty acyl-CoA.

Reactions:
1. NADH + Dihydroxyacetone phosphate + Hydrogen Ion => NAD + Glycerol 3-phosphate; enzyme: Glycerol-3-phosphate dehydrogenase [NAD(+)], cytoplasmic (GPD1)
2. Oleoyl-CoA + Glycerol 3-phosphate => Coenzyme A + LPA(18:1(9Z)/0:0); enzyme: Glycerol-3-phosphate acyltransferase 1, mitochondrial (GPAM)
3. LPA(18:1(9Z)/0:0) + Dihomo-gamma-Linolenoyl-CoA => Coenzyme A + PA(18:1(9Z)/20:3(8Z,11Z,14Z)); enzyme: 1-acyl-sn-glycerol-3-phosphate acyltransferase alpha (AGPAT1)
4. Water + PA(18:1(9Z)/20:3(8Z,11Z,14Z)) => DG(18:1(9Z)/20:3(8Z,11Z,14Z)/0:0) + Phosphate; enzyme: Phosphatidate phosphatase LPIN1 (LPIN1)
5. DG(18:1(9Z)/20:3(8Z,11Z,14Z)/0:0) + Arachidonyl-CoA => TG(18:1(9Z)/20:3(8Z,11Z,14Z)/20:4(5Z,8Z,11Z,14Z)) + Coenzyme A; enzyme: Diacylglycerol O-acyltransferase 1 (DGAT1)

Linked pathways:
Glycolysis via Dihydroxyacetone phosphate

Proteins:
1-acyl-sn-glycerol-3-phosphate acyltransferase alpha (AGPAT1, Q99943); Diacylglycerol O-acyltransferase 1 (DGAT1, O75907); Glycerol-3-phosphate acyltransferase 1, mitochondrial (GPAM, Q9HCL2); Glycerol-3-phosphate dehydrogenase [NAD(+)], cytoplasmic (GPD1, P21695); Phosphatidate phosphatase LPIN1 (LPIN1, Q14693)

Metabolites:
Arachidonyl-CoA; Coenzyme A; DG(18:1(9Z)/20:3(8Z,11Z,14Z)/0:0); Dihomo-gamma-Linolenoyl-CoA; Dihydroxyacetone phosphate; Glycerol 3-phosphate; Hydrogen Ion; LPA(18:1(9Z)/0:0); NAD; NADH; Oleoyl-CoA; PA(18:1(9Z)/20:3(8Z,11Z,14Z)); Phosphate; TG(18:1(9Z)/20:3(8Z,11Z,14Z)/20:4(5Z,8Z,11Z,14Z)); Water

References:
PMID 18238778, PMID 21873652, PMID 16214399, PMID 8944226, PMID 24549054, PMID 7772607, PMID 14702039, PMID 17974005